ViNE_precursor (diCenzo-GC/ViNE_Reconstruction): irisolidone conjugates interconversion
Organism: an organism or community that the file does not name
20 reactions.

- NoduleI_UDP-GLUCOSE + NoduleI_CPD2GG-5411 => NoduleI_PROTON + NoduleI_UDP + NoduleI_CPD2GG-5412 in the C. RXN2GG-5418, no gene assigned.
- NoduleI_WATER + NoduleI_CPD2GG-5412 => NoduleI_GLC + NoduleI_CPD2GG-5411 in the C. RXN2GG-5419, no gene assigned.
- NoduleI_WATER + NoduleI_ATP + NoduleI_MALONYL-COA + NoduleI_CPD2GG-5412 => NoduleI_PROTON + NoduleI_CO-A + NoduleI_AMP + NoduleI_PPI + NoduleI_CPD2GG-5413 in the C. RXN2GG-5420, no gene assigned.
- NoduleI_WATER + NoduleI_CPD2GG-5413 => NoduleI_PROTON + NoduleI_MALONATE + NoduleI_CPD2GG-5412 in the C. RXN2GG-5421, no gene assigned.
- NoduleIId_UDP-GLUCOSE + NoduleIId_CPD2GG-5411 => NoduleIId_PROTON + NoduleIId_UDP + NoduleIId_CPD2GG-5412 in the C. RXN2GG-5418, no gene assigned.
- NoduleIId_WATER + NoduleIId_CPD2GG-5412 => NoduleIId_GLC + NoduleIId_CPD2GG-5411 in the C. RXN2GG-5419, no gene assigned.
- NoduleIId_WATER + NoduleIId_ATP + NoduleIId_MALONYL-COA + NoduleIId_CPD2GG-5412 => NoduleIId_PROTON + NoduleIId_CO-A + NoduleIId_AMP + NoduleIId_PPI + NoduleIId_CPD2GG-5413 in the C. RXN2GG-5420, no gene assigned.
- NoduleIId_WATER + NoduleIId_CPD2GG-5413 => NoduleIId_PROTON + NoduleIId_MALONATE + NoduleIId_CPD2GG-5412 in the C. RXN2GG-5421, no gene assigned.
- NoduleIIp_UDP-GLUCOSE + NoduleIIp_CPD2GG-5411 => NoduleIIp_PROTON + NoduleIIp_UDP + NoduleIIp_CPD2GG-5412 in the C. RXN2GG-5418, no gene assigned.
- NoduleIIp_WATER + NoduleIIp_CPD2GG-5412 => NoduleIIp_GLC + NoduleIIp_CPD2GG-5411 in the C. RXN2GG-5419, no gene assigned.
- NoduleIIp_WATER + NoduleIIp_ATP + NoduleIIp_MALONYL-COA + NoduleIIp_CPD2GG-5412 => NoduleIIp_PROTON + NoduleIIp_CO-A + NoduleIIp_AMP + NoduleIIp_PPI + NoduleIIp_CPD2GG-5413 in the C. RXN2GG-5420, no gene assigned.
- NoduleIIp_WATER + NoduleIIp_CPD2GG-5413 => NoduleIIp_PROTON + NoduleIIp_MALONATE + NoduleIIp_CPD2GG-5412 in the C. RXN2GG-5421, no gene assigned.
- NoduleIZ_UDP-GLUCOSE + NoduleIZ_CPD2GG-5411 => NoduleIZ_PROTON + NoduleIZ_UDP + NoduleIZ_CPD2GG-5412 in the C. RXN2GG-5418, no gene assigned.
- NoduleIZ_WATER + NoduleIZ_CPD2GG-5412 => NoduleIZ_GLC + NoduleIZ_CPD2GG-5411 in the C. RXN2GG-5419, no gene assigned.
- NoduleIZ_WATER + NoduleIZ_ATP + NoduleIZ_MALONYL-COA + NoduleIZ_CPD2GG-5412 => NoduleIZ_PROTON + NoduleIZ_CO-A + NoduleIZ_AMP + NoduleIZ_PPI + NoduleIZ_CPD2GG-5413 in the C. RXN2GG-5420, no gene assigned.
- NoduleIZ_WATER + NoduleIZ_CPD2GG-5413 => NoduleIZ_PROTON + NoduleIZ_MALONATE + NoduleIZ_CPD2GG-5412 in the C. RXN2GG-5421, no gene assigned.
- NoduleIII_UDP-GLUCOSE + NoduleIII_CPD2GG-5411 => NoduleIII_PROTON + NoduleIII_UDP + NoduleIII_CPD2GG-5412 in the C. RXN2GG-5418, no gene assigned.
- NoduleIII_WATER + NoduleIII_CPD2GG-5412 => NoduleIII_GLC + NoduleIII_CPD2GG-5411 in the C. RXN2GG-5419, no gene assigned.
- NoduleIII_WATER + NoduleIII_ATP + NoduleIII_MALONYL-COA + NoduleIII_CPD2GG-5412 => NoduleIII_PROTON + NoduleIII_CO-A + NoduleIII_AMP + NoduleIII_PPI + NoduleIII_CPD2GG-5413 in the C. RXN2GG-5420, no gene assigned.
- NoduleIII_WATER + NoduleIII_CPD2GG-5413 => NoduleIII_PROTON + NoduleIII_MALONATE + NoduleIII_CPD2GG-5412 in the C. RXN2GG-5421, no gene assigned.